A KEGG organism pathway
Organism: Bacillus subtilis subsp. subtilis 6051-HGW (Prokaryotes > Bacteria > Bacilli > Bacillus)
The steps and any description are KEGG's general ones. This genome's genes are matched to them by orthology.

Reaction sequence 1
(1) L-Arginine => Agmatine. L-Arginine <=> Agmatine + CO2 (R00566, EC 4.1.1.19). Catalysed by arginine decarboxylase: speA (BSU6051_14630).
(2) Agmatine => Putrescine. Agmatine + H2O <=> Putrescine + Urea (R01157, EC 3.5.3.11). Catalysed by agmatinase: speB (BSU6051_37490).
(3) New starting compound: S-Adenosyl-L-methionine => S-Adenosylmethioninamine. S-Adenosyl-L-methionine + H+ <=> S-Adenosylmethioninamine + CO2 (R00178, EC 4.1.1.50). Catalysed by S-adenosylmethionine decarboxylase: speD (BSU6051_29010).
(4) S-Adenosylmethioninamine + Putrescine => Spermidine. S-Adenosylmethioninamine + Putrescine <=> 5'-Methylthioadenosine + Spermidine (R01920, EC 2.5.1.16). Catalysed by spermidine synthase: speE (BSU6051_37500).

Reaction sequence 2
(1) L-Ornithine <=> L-Glutamate 5-semialdehyde. L-Ornithine + 2-Oxoglutarate <=> L-Glutamate 5-semialdehyde + L-Glutamate (R00667, EC 2.6.1.13). Catalysed by ornithine--oxo-acid transaminase: rocD (BSU6051_40340).
(2) L-Glutamate 5-semialdehyde <=> (S)-1-Pyrroline-5-carboxylate. L-Glutamate 5-semialdehyde <=> (S)-1-Pyrroline-5-carboxylate + H2O (R03314). Non-enzymatic.
(3) (S)-1-Pyrroline-5-carboxylate <=> L-Proline. L-Proline + NAD+ <=> (S)-1-Pyrroline-5-carboxylate + NADH + H+ (R01248, EC 1.5.1.2). Catalysed by pyrroline-5-carboxylate reductase: proG (BSU6051_12910), proH (BSU6051_18480), proI (BSU6051_23800). Alternatively: L-Proline + NADP+ <=> (S)-1-Pyrroline-5-carboxylate + NADPH + H+ (R01251, EC 1.5.1.2). Catalysed by pyrroline-5-carboxylate reductase: proG, proH, proI.
(4) L-Proline => (S)-1-Pyrroline-5-carboxylate. L-Proline + Quinone <=> (S)-1-Pyrroline-5-carboxylate + Hydroquinone (R01253, EC 1.5.5.2). Catalysed by proline dehydrogenase: ycgM (BSU6051_03200), fadM (BSU6051_32850).

Reaction sequence 3
(1) L-Glutamate => L-Glutamyl 5-phosphate. ATP + L-Glutamate <=> ADP + L-Glutamyl 5-phosphate (R00239, EC 2.7.2.11). Catalysed by glutamate 5-kinase: proB (BSU6051_13120), proJ (BSU6051_18470).
(2) L-Glutamyl 5-phosphate => L-Glutamate 5-semialdehyde. L-Glutamate 5-semialdehyde + Orthophosphate + NADP+ <=> L-Glutamyl 5-phosphate + NADPH + H+ (R03313, EC 1.2.1.41). Catalysed by glutamate-5-semialdehyde dehydrogenase: proA (BSU6051_13130).
(3) L-Glutamate 5-semialdehyde <=> (S)-1-Pyrroline-5-carboxylate. L-Glutamate 5-semialdehyde <=> (S)-1-Pyrroline-5-carboxylate + H2O (R03314). Non-enzymatic.
(4) (S)-1-Pyrroline-5-carboxylate <=> L-Proline. Reaction R01251 (proG, proH, proI), as in step 3 of reaction sequence 2.

Reaction sequence 4 (genes listed for only part of it)
(1) Putrescine => N-Acetylputrescine. Reaction R01156. No gene is listed for this step.
(2) N-Acetylputrescine => N4-Acetylaminobutanal. N-Acetylputrescine + H2O + Oxygen <=> N4-Acetylaminobutanal + Ammonia + Hydrogen peroxide (R04025, EC 1.4.3.4). Catalysed by monoamine oxidase: yobN (BSU6051_19020).
(3) N4-Acetylaminobutanal => 4-Acetamidobutanoate. N4-Acetylaminobutanal + NAD+ + H2O <=> 4-Acetamidobutanoate + NADH + H+ (R05050, EC 1.2.1.3). Catalysed by aldehyde dehydrogenase (NAD+): dhaS (BSU6051_19310), ywdH (BSU6051_37960), aldY (BSU6051_38830), aldX (BSU6051_39860).
(4) 4-Acetamidobutanoate => 4-Aminobutanoate. Reaction R01987. No gene is listed for this step.

Further reactions
L-Glutamate 5-semialdehyde => L-Glutamate. L-Glutamate 5-semialdehyde + NADP+ + H2O <=> L-Glutamate + NADPH + H+ (R13148, EC 1.2.1.88). Catalysed by 1-pyrroline-5-carboxylate dehydrogenase: ycgN (BSU6051_03210), rocA (BSU6051_37780).
L-Arginine => L-Ornithine. L-Arginine + H2O <=> L-Ornithine + Urea (R00551, EC 3.5.3.1). Catalysed by arginase: argI (BSU6051_40320).
N(omega)-Hydroxyarginine => Nitric oxide. 2 N(omega)-Hydroxyarginine + Reduced flavodoxin + 2 Oxygen <=> 2 L-Citrulline + 2 Nitric oxide + Oxidized flavodoxin + 2 H2O (R11713, EC 1.14.14.47). Catalysed by nitric-oxide synthase, bacterial: nosA (BSU6051_07630).
L-Arginine => N(omega)-Hydroxyarginine. 2 L-Arginine + 2 Reduced flavodoxin + 2 Oxygen <=> 2 N(omega)-Hydroxyarginine + 2 Oxidized flavodoxin + 2 H2O (R11712, EC 1.14.14.47). Catalysed by nitric-oxide synthase, bacterial: nosA.
4-Aminobutyraldehyde => 4-Aminobutanoate. 4-Aminobutyraldehyde + NADP+ + H2O <=> 4-Aminobutanoate + NADPH + H+ (R01986, EC 1.2.1.3). Catalysed by aldehyde dehydrogenase (NAD+): dhaS, ywdH, aldY, aldX.
4-Aminobutyraldehyde => 4-Aminobutanoate. 4-Aminobutyraldehyde + NAD+ + H2O <=> 4-Aminobutanoate + NADH + H+ (R02549, EC 1.2.1.3). Catalysed by aldehyde dehydrogenase (NAD+): dhaS, ywdH, aldY, aldX.
Putrescine => N-Acetylputrescine. Acetyl-CoA + Putrescine <=> CoA + N-Acetylputrescine (R01154, EC 2.3.1.57). Catalysed by diamine N-acetyltransferase: bltD (BSU6051_26600).
L-Glutamate 5-semialdehyde => L-Glutamate. L-Glutamate 5-semialdehyde + NAD+ + H2O <=> L-Glutamate + NADH + H+ (R00245, EC 1.2.1.88). Catalysed by 1-pyrroline-5-carboxylate dehydrogenase: ycgN, rocA.
(S)-1-Pyrroline-5-carboxylate => L-Glutamate. (S)-1-Pyrroline-5-carboxylate + NAD+ + 2 H2O <=> L-Glutamate + NADH + H+ (R00707, EC 1.2.1.88). Catalysed by 1-pyrroline-5-carboxylate dehydrogenase: ycgN, rocA.
L-1-Pyrroline-3-hydroxy-5-carboxylate => Hydroxyproline. Hydroxyproline + NAD+ <=> L-1-Pyrroline-3-hydroxy-5-carboxylate + NADH + H+ (R03291, EC 1.5.1.2). Catalysed by pyrroline-5-carboxylate reductase: proG, proH, proI.
L-1-Pyrroline-3-hydroxy-5-carboxylate => Hydroxyproline. Hydroxyproline + NADP+ <=> L-1-Pyrroline-3-hydroxy-5-carboxylate + NADPH + H+ (R03293, EC 1.5.1.2). Catalysed by pyrroline-5-carboxylate reductase: proG, proH, proI.
L-4-Hydroxyglutamate semialdehyde => L-erythro-4-Hydroxyglutamate. L-erythro-4-Hydroxyglutamate + NADH + H+ <=> L-4-Hydroxyglutamate semialdehyde + NAD+ + H2O (R05051, EC 1.2.1.88). Catalysed by 1-pyrroline-5-carboxylate dehydrogenase: ycgN, rocA.
L-erythro-4-Hydroxyglutamate => (4R)-4-Hydroxy-2-oxoglutarate. L-erythro-4-Hydroxyglutamate + 2-Oxoglutarate <=> (4R)-4-Hydroxy-2-oxoglutarate + L-Glutamate (R05052, EC 2.6.1.1). Catalysed by aspartate aminotransferase: aspB (BSU6051_22370); aspartate aminotransferase: yhdR (BSU6051_09570).
L-erythro-4-Hydroxyglutamate => (4R)-4-Hydroxy-2-oxoglutarate. D-Aspartate + (4R)-4-Hydroxy-2-oxoglutarate <=> Oxaloacetate + L-erythro-4-Hydroxyglutamate (R05053, EC 2.6.1.21). Catalysed by D-alanine transaminase: dat (BSU6051_09670).
L-1-Pyrroline-3-hydroxy-5-carboxylate => L-erythro-4-Hydroxyglutamate. L-1-Pyrroline-3-hydroxy-5-carboxylate + NAD+ + 2 H2O <=> L-erythro-4-Hydroxyglutamate + NADH + H+ (R04444, EC 1.2.1.88). Catalysed by 1-pyrroline-5-carboxylate dehydrogenase: ycgN, rocA.
L-1-Pyrroline-3-hydroxy-5-carboxylate => L-erythro-4-Hydroxyglutamate. L-1-Pyrroline-3-hydroxy-5-carboxylate + NADP+ + 2 H2O <=> L-erythro-4-Hydroxyglutamate + NADPH + H+ (R04445, EC 1.2.1.88). Catalysed by 1-pyrroline-5-carboxylate dehydrogenase: ycgN, rocA.

The pathway described above: Arginine and proline metabolism - Bacillus subtilis subsp. subtilis 6051-HGW
KEGG pathway bsh00330
Class: Metabolism > Amino acid metabolism

Modules complete in this genome
Polyamine biosynthesis, arginine => agmatine => putrescine => spermidine (M00133)
GABA biosynthesis, eukaryotes, putrescine => GABA (M00135)
Proline biosynthesis, glutamate => proline (M00015)
Proline degradation, proline => glutamate (M00970)
Proline metabolism (M00972)
